L-serine biosynthesis I in an organism or community that the file does not name
Subsystem of bin_086 (David-Lee86/min-com-choc), a genome-scale metabolic model of an organism or community that the file does not name. It holds 3 reactions and 3 genes.

1. L-O-Phosphoserine phosphohydrolase (RXN0-5114)
   O-phospho-L-serine + H2O => L-serine + phosphate  (cytosol)
   Genes: bin_086_contig7_426048_426941_+

2. 3-Phospho-D-glycerate:NAD+ 2-oxidoreductase (PGLYCDEHYDROG-RXN)
   3-phospho-D-glycerate + NAD+ <=> H+ + 3-phosphooxypyruvate + NADH  (cytosol)
   Genes: (bin_086_contig5_347213_348613_+) or (bin_086_contig4_357903_359153_-)

3. 3-Phosphoserine:2-oxoglutarate aminotransferase (PSERTRANSAM-RXN)
   O-phospho-L-serine + 2-oxoglutarate <=> L-glutamate + 3-phosphooxypyruvate  (cytosol)

Genes: bin_086_contig7_426048_426941_+, bin_086_contig5_347213_348613_+, bin_086_contig4_357903_359153_-